# Pantothenate and CoA biosynthesis - Mesorhizobium ciceri CC1192
KEGG pathway mcic00770
Organism: Mesorhizobium ciceri CC1192 (Prokaryotes > Bacteria > Alphaproteobacteria > Mesorhizobium)
Genes are placed on KEGG's reference pathway by orthology. The organism may not use every step.
Class: Metabolism > Metabolism of cofactors and vitamins

Pantothenate biosynthesis, valine/L-aspartate => pantothenate (module M00119, complete in this genome):
(1) L-Valine <=> 3-Methyl-2-oxobutanoic acid. L-Valine + 2-Oxoglutarate <=> 3-Methyl-2-oxobutanoic acid + L-Glutamate (R01214, EC 2.6.1.42). Catalysed by branched-chain amino acid aminotransferase: A4R28_02535, A4R28_15785.
(2) 3-Methyl-2-oxobutanoic acid => 2-Dehydropantoate. 5,10-Methylenetetrahydrofolate + 3-Methyl-2-oxobutanoic acid + H2O <=> Tetrahydrofolate + 2-Dehydropantoate (R01226, EC 2.1.2.11). Catalysed by 3-methyl-2-oxobutanoate hydroxymethyltransferase: A4R28_08855, A4R28_12555, A4R28_20945.
(3) 2-Dehydropantoate <=> (R)-Pantoate. (R)-Pantoate + NADP+ <=> 2-Dehydropantoate + NADPH + H+ (R02472, EC 1.1.1.169). Catalysed by 2-dehydropantoate 2-reductase: A4R28_25130, A4R28_25345.
(4) New starting compound: L-Aspartate => beta-Alanine. L-Aspartate <=> beta-Alanine + CO2 (R00489, EC 4.1.1.11). Catalysed by aspartate 1-decarboxylase: A4R28_21760.
(5) (R)-Pantoate + beta-Alanine => Pantothenate. ATP + (R)-Pantoate + beta-Alanine <=> AMP + Diphosphate + Pantothenate (R02473, EC 6.3.2.1). Catalysed by pantoate--beta-alanine ligase: A4R28_08860, A4R28_20940.

Coenzyme A biosynthesis, pantothenate => CoA (module M00120, complete in this genome):
(1) Pantothenate => D-4'-Phosphopantothenate. ATP + Pantothenate <=> ADP + D-4'-Phosphopantothenate (R03018, EC 2.7.1.33). Catalysed by type I pantothenate kinase: A4R28_26005.
(2) D-4'-Phosphopantothenate => (R)-4'-Phosphopantothenoyl-L-cysteine. CTP + D-4'-Phosphopantothenate + L-Cysteine <=> CMP + Diphosphate + (R)-4'-Phosphopantothenoyl-L-cysteine (R04231, EC 6.3.2.5). Catalysed by phosphopantothenoylcysteine decarboxylase / phosphopantothenate---cysteine ligase: A4R28_17785.
(3) (R)-4'-Phosphopantothenoyl-L-cysteine => Pantetheine 4'-phosphate. (R)-4'-Phosphopantothenoyl-L-cysteine <=> Pantetheine 4'-phosphate + CO2 (R03269, EC 4.1.1.36). Catalysed by phosphopantothenoylcysteine decarboxylase / phosphopantothenate---cysteine ligase: A4R28_17785.
(4) Pantetheine 4'-phosphate <=> Dephospho-CoA. ATP + Pantetheine 4'-phosphate <=> Diphosphate + Dephospho-CoA (R03035, EC 2.7.7.3). Catalysed by pantetheine-phosphate adenylyltransferase: A4R28_06780.
(5) Dephospho-CoA => CoA. ATP + Dephospho-CoA <=> ADP + CoA (R00130, EC 2.7.1.24). Catalysed by dephospho-CoA kinase: A4R28_24080.

Pyrimidine degradation, uracil => beta-alanine, thymine => 3-aminoisobutanoate (module M00046, complete in this genome):
(1) Uracil <=> 5,6-Dihydrouracil. 5,6-Dihydrouracil + NAD+ <=> Uracil + NADH + H+ (R00977, EC 1.3.1.1). Catalysed by dihydropyrimidine dehydrogenase (NAD+) subunit PreT: A4R28_12240; dihydropyrimidine dehydrogenase (NAD+) subunit PreA: A4R28_12235.
(2) 5,6-Dihydrouracil => 3-Ureidopropionate. 5,6-Dihydrouracil + H2O <=> 3-Ureidopropionate (R02269, EC 3.5.2.2). Catalysed by dihydropyrimidinase: A4R28_12155.
(3) 3-Ureidopropionate => beta-Alanine. 3-Ureidopropionate + H2O <=> beta-Alanine + CO2 + Ammonia (R00905, EC 3.5.1.6). Catalysed by beta-ureidopropionase / N-carbamoyl-L-amino-acid hydrolase: A4R28_03590, A4R28_12160.
(4) New starting compound: Thymine => (R)-5,6-Dihydrothymine. (R)-5,6-Dihydrothymine + NAD+ <=> Thymine + NADH + H+ (R11026, EC 1.3.1.1). Catalysed by dihydropyrimidine dehydrogenase (NAD+) subunit PreT: A4R28_12240; dihydropyrimidine dehydrogenase (NAD+) subunit PreA: A4R28_12235.
(5) (R)-5,6-Dihydrothymine => (R)-3-Ureidoisobutyrate. (R)-5,6-Dihydrothymine + H2O <=> (R)-3-Ureidoisobutyrate (R03055, EC 3.5.2.2). Catalysed by dihydropyrimidinase: A4R28_12155.
(6) (R)-3-Ureidoisobutyrate => (R)-3-Amino-2-methylpropanoate. (R)-3-Ureidoisobutyrate + H2O <=> (R)-3-Amino-2-methylpropanoate + CO2 + Ammonia (R04666, EC 3.5.1.6). Catalysed by beta-ureidopropionase / N-carbamoyl-L-amino-acid hydrolase: A4R28_03590, A4R28_12160.

Further reactions:
* 3-Aminopropanal => beta-Alanine. 3-Aminopropanal + NAD+ + H2O <=> beta-Alanine + NADH + H+ (R00904, EC 1.2.1.3). Catalysed by aldehyde dehydrogenase (NAD+): A4R28_30780, A4R28_00140, A4R28_13975, A4R28_24900.
* Pantetheine 4'-phosphate <=> Dephospho-CoA. Dephospho-CoA + H2O <=> Pantetheine 4'-phosphate + AMP (R03036, EC 3.6.1.9). Catalysed by nucleoside triphosphate diphosphatase: A4R28_08035.
* CoA + Apo-[acyl-carrier protein] => Acyl-carrier protein + Adenosine 3',5'-bisphosphate. CoA + Apo-[acyl-carrier protein] <=> Adenosine 3',5'-bisphosphate + Acyl-carrier protein (R01625, EC 2.7.8.7). Catalysed by holo-[acyl-carrier protein] synthase: A4R28_02960.
* Pyruvate => (S)-2-Acetolactate. (S)-2-Acetolactate + CO2 <=> 2 Pyruvate (R00226, EC 2.2.1.6). Catalysed by acetolactate synthase I/II/III large subunit: A4R28_26795, A4R28_00860, A4R28_10560, A4R28_10715, A4R28_12100, A4R28_14740, A4R28_19140; acetolactate synthase I/III small subunit: A4R28_10555.
* (S)-2-Acetolactate => (R)-2,3-Dihydroxy-3-methylbutanoate. (R)-2,3-Dihydroxy-3-methylbutanoate + NADP+ <=> (S)-2-Acetolactate + NADPH + H+ (R04439, EC 1.1.1.86). Catalysed by ketol-acid reductoisomerase: A4R28_10465.
* (R)-2,3-Dihydroxy-3-methylbutanoate => 3-Methyl-2-oxobutanoic acid. (R)-2,3-Dihydroxy-3-methylbutanoate <=> 3-Methyl-2-oxobutanoic acid + H2O (R04441, EC 4.2.1.9). Catalysed by dihydroxy-acid dehydratase: A4R28_27560, A4R28_09175.
* Pantetheine => Pantetheine 4'-phosphate. ATP + Pantetheine <=> ADP + Pantetheine 4'-phosphate (R02971, EC 2.7.1.33). Catalysed by type I pantothenate kinase: A4R28_26005.
* N-((R)-Pantothenoyl)-L-cysteine => (R)-4'-Phosphopantothenoyl-L-cysteine. ATP + N-((R)-Pantothenoyl)-L-cysteine <=> ADP + (R)-4'-Phosphopantothenoyl-L-cysteine (R04391, EC 2.7.1.33). Catalysed by type I pantothenate kinase: A4R28_26005.

Modules complete in this genome:
* Valine/isoleucine biosynthesis, pyruvate => valine / 2-oxobutanoate => isoleucine (M00019)
* Pyrimidine degradation, uracil => beta-alanine, thymine => 3-aminoisobutanoate (M00046)
* Pantothenate biosynthesis, valine/L-aspartate => pantothenate (M00119)
* Coenzyme A biosynthesis, pantothenate => CoA (M00120)
